Folate biosynthesis in Staphylococcus aureus subsp. aureus 11819-97
Subsystem of Path2Models BMID000000142212, a genome-scale metabolic model of Staphylococcus aureus subsp. aureus 11819-97. It holds 23 reactions and 16 genes.
The model assigns no subsystems; reactions are grouped by the KEGG pathway of their KEGG reaction, so a group may be only a fragment of its pathway. Arrows are two-way because the pipeline did not curate directions.

1. dihydrofolate:NAD+ oxidoreductase (MNXR14999_i), EC 1.5.1.3
   H(+) + NADH(2-) + folate <-> dihydrofolate(2-) + NAD(+)  (intracellular)
   Genes: MS7_1382
   KEGG R02235

2. 5,6,7,8-tetrahydrofolate:NAD+ oxidoreductase (MNXR14705_i), EC 1.5.1.3
   H(+) + NADH(2-) + dihydrofolate(2-) <-> (6S)-5,6,7,8-tetrahydrofolate + NAD(+)  (intracellular)
   Genes: MS7_1382
   KEGG R00936

3. 5,6,7,8-tetrahydrofolate:NAD+ oxidoreductase (MNXR14706_i), EC 1.5.1.3
   2 H(+) + 2 NADH(2-) + folate <-> (6S)-5,6,7,8-tetrahydrofolate + 2 NAD(+)  (intracellular)
   Genes: MS7_1382
   KEGG R00937

4. 5,6,7,8-tetrahydrofolate:NADP+ oxidoreductase (MNXR1561_i), EC 1.5.1.3
   H(+) + dihydrofolate(2-) + NADPH <-> NADP(+) + (6S)-5,6,7,8-tetrahydrofolate  (intracellular)
   Genes: MS7_1382
   KEGG R00939

5. dihydrofolate:NADP+ oxidoreductase (MNXR2269_i), EC 1.5.1.3
   H(+) + NADPH + folate <-> dihydrofolate(2-) + NADP(+)  (intracellular)
   Genes: MS7_1382
   KEGG R02236

6. 7,8-dihydropteroate:L-glutamate ligase (ADP-forming) (MNXR32670_i), EC 6.3.2.12, 6.3.2.17
   H(+) + dihydrofolate(2-) + ADP + phosphate <-> ATP + L-glutamate + 7,8-dihydropteroate  (intracellular)
   Genes: MS7_1670
   KEGG R02237

7. 2-amino-4-hydroxy-6-hydroxymethyl-7,8-dihydropteridine-diphosphate:4-aminobenzoate 2-amino-4-hydroxydihydropteridine-6-methenyltransferase (MNXR55231_i), EC 2.5.1.15
   2-Amino-4-hydroxy-6-hydroxymethyl-7,8-dihydropteridine diphosphate + 4-aminobenzoate <-> diphosphate(3-) + 7,8-dihydropteroate  (intracellular)
   Genes: MS7_0491
   KEGG R03067

8. 2-amino-4-hydroxy-6-hydroxymethyl-7,8-dihydropteridine:4-aminobenzoate 2-amino-4-hydroxydihydropteridine-6-methenyltransferase (MNXR1587_i), EC 2.5.1.15
   H2O + 7,8-dihydropteroate <-> 4-aminobenzoate + 2-amino-6-(hydroxymethyl)-7,8-dihydropteridin-4-ol  (intracellular)
   Genes: MS7_0491
   KEGG R03066

9. ATP:2-amino-4-hydroxy-6-hydroxymethyl-7,8-dihydropteridine 6'-pyrophosphotransferase (MNXR55638_i), EC 2.7.6.3
   H(+) + 2-Amino-4-hydroxy-6-hydroxymethyl-7,8-dihydropteridine diphosphate + AMP <-> ATP + 2-amino-6-(hydroxymethyl)-7,8-dihydropteridin-4-ol  (intracellular)
   Genes: MS7_0493
   KEGG R03503

10. 2-amino-4-hydroxy-6-(D-erythro-1,2,3-trihydroxypropyl)-7,8-dihydropteridine glycolaldehyde-lyase (MNXR1567_i), EC 4.1.2.25
   7,8-dihydroneopterin <-> glycolaldehyde + 2-amino-6-(hydroxymethyl)-7,8-dihydropteridin-4-ol  (intracellular)
   Genes: MS7_0492
   KEGG R03504

11. 4-amino-4-deoxychorismate pyruvate-lyase (MNXR467_i), EC 4.1.3.38
   H(+) + pyruvate + 4-aminobenzoate <-> 4-amino-4-deoxychorismate(1-)  (intracellular)
   Genes: MS7_0766
   KEGG R05553

12. chorismate:L-glutamine aminotransferase (MNXR30623_i), EC 2.6.1.85
   chorismate(2-) + L-glutamine zwitterion <-> 4-amino-4-deoxychorismate(1-) + L-glutamate  (intracellular)
   Genes: MS7_0765
   KEGG R01716

13. Tetrahydrofolyl-[Glu](n):L-glutamate gamma-ligase (ADP-forming) (MNXR36005_i), EC 6.3.2.17
   Tetrahydrofolyl-[Glu](n) + ATP + L-glutamate <-> Tetrahydrofolyl-[Glu](n) + ADP + phosphate  (intracellular)
   Genes: MS7_1670
   KEGG R04241

14. Tetrahydrofolate:L-glutamate gamma-ligase (ADP-forming) (MNXR55940_i), EC 6.3.2.17
   ATP + (6S)-5,6,7,8-tetrahydrofolate + L-glutamate <-> a tetrahydrofolate-glutamate + ADP + phosphate  (intracellular)
   Genes: MS7_1670
   KEGG R00942

15. GTP 8,9-lyase (cyclic pyranopterin monophosphate-forming) (MNXR61132_i), EC 4.1.99.18
   H2O + GTP <-> diphosphate(3-) + cyclic pyranopterin monophosphate hydrate  (intracellular)
   Genes: MS7_2287 or MS7_2293
   KEGG R09394

16. R09395 (MNXR61133_i)
   cyclic pyranopterin monophosphate hydrate + 2 a sulfur acceptor <-> Molybdopterin  (intracellular)
   Genes: MS7_2289 or MS7_2290
   KEGG R09395

17. 5,6,7,8-tetrahydrofolate:NADP+ oxidoreductase (MNXR14707_i), EC 1.5.1.3
   2 H(+) + 2 NADPH + folate <-> 2 NADP(+) + (6S)-5,6,7,8-tetrahydrofolate  (intracellular)
   Genes: MS7_1382
   KEGG R00940

18. 7-aminomethyl-7-carbaguanine:NADP+ oxidoreductase (MNXR8748_i), EC 1.7.1.13
   3 H(+) + 7-cyano-7-deazaguanine + 2 NADPH <-> 7-ammoniomethyl-7-deazaguanine + 2 NADP(+)  (intracellular)
   Genes: MS7_0779
   KEGG R07605

19. 7-carboxy-7-carbaguanine:ammonia ligase (ADP-forming) (MNXR19155_i), EC 6.3.4.20
   H(+) + H2O + 7-cyano-7-deazaguanine + ADP + phosphate <-> NH4(+) + ATP + 7-carboxy-7-deazaguanine  (intracellular)
   Genes: MS7_0763
   KEGG R09978

20. 6-carboxy-5,6,7,8-tetrahydropterin ammonia-lyase (MNXR61298_i), EC 4.3.99.3
   H(+) + 6-carboxy-5,6,7,8-tetrahydropterin <-> NH4(+) + 7-carboxy-7-deazaguanine  (intracellular)
   Genes: MS7_0761
   KEGG R10002

21. 2-Amino-4-hydroxy-6-(erythro-1,2,3-trihydroxypropyl) dihydropteridine triphosphate phosphohydrolase (alkaline optimum) (MNXR603_i), EC 3.1.3.1
   3 H2O + 7,8-dihydroneopterin 3'-triphosphate(4-) <-> 2 H(+) + 3 phosphate + 7,8-dihydroneopterin  (intracellular)
   Genes: MS7_2632
   KEGG R04620

22. 2-amino-4-hydroxy-6-(erythro-1,2,3-trihydroxypropyl) dihydropteridine triphosphate lyase (MNXR4511_i), EC 4.2.3.12
   H(+) + triphosphate(4-) + 6-pyruvoyl-5,6,7,8-tetrahydropterin <-> H(+) + 7,8-dihydroneopterin 3'-triphosphate(4-)  (intracellular)
   Genes: MS7_0762
   KEGG R04286

23. 7,8-dihydroneopterin 3'-triphosphate acetaldehyde-lyase (6-carboxy-5,6,7,8-tetrahydropterin and triphosphate-forming) (MNXR19140_i), EC 4.1.2.50
   H(+) + H2O + 7,8-dihydroneopterin 3'-triphosphate(4-) <-> 2 H(+) + 6-carboxy-5,6,7,8-tetrahydropterin + triphosphate(4-) + acetaldehyde  (intracellular)
   Genes: MS7_0762
   KEGG R09959

Genes: MS7_1382, MS7_0765, MS7_0766, MS7_1670, MS7_0491, MS7_0493, MS7_0492, MS7_2632, MS7_0762, MS7_2287, MS7_2293, MS7_2289, MS7_2290, MS7_0761, MS7_0763, MS7_0779